Citrate cycle (TCA cycle) rn00630 Glyoxylate and dicarboxylate metabolism rn01100 Metabolic pathways rn01110 Biosynthesis of secondary metabolites rn01120 Microbial metabolism in diverse environments rn01200 Carbon metabolism rn01210 2-Oxocarboxylic acid metabolism rn01230 Biosynthesis of amino acids MODULE M00009 Citrate cycle (TCA cycle, Krebs cycle) M00010 Citrate cycle, first carbon oxidation, oxaloacetate => 2-oxoglutarate M00012 Glyoxylate cycle M00740 Methylaspartate cycle in an organism or community that the file does not name
Subsystem of combined_model_with_databases_subs (diCenzo-Lab/011_2023_Soybean_FBA), a genome-scale metabolic model of an organism or community that the file does not name. It holds 5 reactions and 14 genes.

- Shoot_MNXM21 + Shoot_MNXM2 + Shoot_MNXM46 -> Shoot_MNXM12 + Shoot_MNXM131 + 2 Shoot_MNXM1 in the mitochondrion. Shoot R CITSYN-RXN m, encoded by Shoot_GN7V-42225 or Shoot_GN7V-43588 or Shoot_GN7V-44230 or Shoot_GN7V-52388 or Shoot_GN7V-58812 or Shoot_GN7V-61844.
- Root_MNXM21 + Root_MNXM2 + Root_MNXM46 -> Root_MNXM12 + Root_MNXM131 + 2 Root_MNXM1 in the mitochondrion. Root R CITSYN-RXN m, encoded by Root_GN7V-42225 or Root_GN7V-43588 or Root_GN7V-44230 or Root_GN7V-52388 or Root_GN7V-58812 or Root_GN7V-61844.
- Nodule_MNXM21 + Nodule_MNXM2 + Nodule_MNXM46 -> Nodule_MNXM12 + Nodule_MNXM131 + 2 Nodule_MNXM1 in the mitochondrion. Nodule R CITSYN-RXN m, encoded by Nodule_GN7V-44230.
- Nodule_MNXM21 + Nodule_MNXM2 + Nodule_MNXM46 -> Nodule_MNXM12 + Nodule_MNXM131 + 2 Nodule_MNXM1 in the compartment x. Nodule R CITSYN-RXN x, encoded by Nodule_GN7V-44230.
- Bacteroid_MNXM21 + Bacteroid_MNXM2 + Bacteroid_MNXM46 -> Bacteroid_MNXM12 + Bacteroid_MNXM131 + 2 Bacteroid_MNXM1 in the cytosol. Bacteroid_CS, encoded by Bacteroid_blr4839.